One subsystem of Paracoccus_lumpedNitrification_completeMedia (Riemer1818/cattlelyst_models_2021), a genome-scale metabolic model of Paracoccus denitrificans: 6 reactions and 14 genes.
The model file names no subsystems; reactions are grouped by the subsystem or pathway that their identifiers have in BiGG, VMH, KEGG or MetaCyc, so a group may be only a fragment of its pathway.

reaction | equation | compartment | EC | gene rule | PMID
gamma-L-Glutamyl-L-cysteine:glycine ligase (ADP-forming) | ATP + Glycine + gamma-Glutamylcysteine → ADP + Phosphate + GSH + H+ | cytosol_0 | 6.3.2.3 | fig|266.10.peg.2034 | -
glutathione gamma glutamylaminopeptidase | H2O + GSH ⇌ L-Glutamate + Cys-Gly | cytosol_0 | 2.3.2.2, 3.4.19.13 | fig|266.10.peg.4206 | -
L-Glutamate:L-cysteine gamma-ligase (ADP-forming) | ATP + L-Glutamate + L-Cysteine → ADP + Phosphate + H+ + gamma-Glutamylcysteine | cytosol_0 | 6.3.2.2 | fig|266.10.peg.3686 | -
L cysteinylglycine dipeptidase | H2O + Cys-Gly ⇌ Glycine + L-Cysteine | cytosol_0 | 3.4.11.1, 3.4.11.2, 3.4.11.23 | fig|266.10.peg.1175 or fig|266.10.peg.5311 or fig|266.10.peg.3290 or fig|266.10.peg.3520 or fig|266.10.peg.858 or fig|266.10.peg.2137 or fig|266.10.peg.2468 | -
glutathione:NADP+ oxidoreductase | NADP + 2 GSH ⇌ NADPH + H+ + Oxidized glutathione | cytosol_0 | 1.6.4.2, 1.8.1.7 | fig|266.10.peg.2857 | -
Thiosulfate:thiol sulfurtransferase | 2 GSH + H2S2O3 ⇌ H+ + Sulfite + Oxidized glutathione + H2S | cytosol_0 | 2.8.1.3 | fig|266.10.peg.1337 or fig|266.10.peg.3998 or fig|266.10.peg.2037 | -

Subsystem: Glutathione metabolism